One subsystem of azospira_genomic (mishakula-group/community_sampling), a genome-scale metabolic model of an organism or community that the file does not name: 3 reactions and 1 gene.
The model file names no subsystems; reactions are grouped by the subsystem or pathway that their identifiers have in BiGG, VMH, KEGG or MetaCyc, so a group may be only a fragment of its pathway.

1. L-serine ammonia-lyase, EC 4.3.1.19, 4.2.1.16
   L-Serine0 [oryzae_c] + 0.01 oryzae_SERD_L_oryzae_c upper bound [fraction_reaction] => Pyruvate0 [oryzae_c] + NH30 [oryzae_c]
   KEGG R00220, R00223; MetaNetX MNXR104339

2. 5,10-Methylenetetrahydrofolate:glycine hydroxymethyltransferase, EC 2.1.2.1
   H2O0 [oryzae_c] + Glycine0 [oryzae_c] + 5-10-Methylenetetrahydrofolate0 [oryzae_c] + 0.01 oryzae_GHMT_oryzae_c upper bound [fraction_reaction] <=> L-Serine0 [oryzae_c] + Tetrahydrofolate0 [oryzae_c] + 0.01 oryzae_GHMT_oryzae_c lower bound [fraction_reaction]
   Genes: oryzae_NC_016616_1_1328632_1329873
   KEGG R00945; MetaNetX MNXR100142

3. 5,10-methylenetetrahydromethanopterin:glycine hydroxymethyltransferase, EC 2.1.2.1
   L-Serine0 + H4MPT0 => H2O0 + Glycine0 + 5,10-Methylenetetrahydromethanopterin0  (oryzae_c)
   Genes: oryzae_NC_016616_1_1328632_1329873 Closed in the default model.

Subsystem: glycine betaine degradation III